Metabolic pathways - Pelosinus fermentans (part 2 of 7)
KEGG pathway pft01100
Organism: Pelosinus fermentans (Prokaryotes > Bacteria > other Bacillota > Pelosinus)
Projected from a reference pathway through KEGG orthologs, so not all of it need apply to this organism.

## C5 isoprenoid biosynthesis, non-mevalonate pathway (module M00096, complete in this genome)
6. 2-C-Methyl-D-erythritol 2,4-cyclodiphosphate <=> 1-Hydroxy-2-methyl-2-butenyl 4-diphosphate. 2-C-Methyl-D-erythritol 2,4-cyclodiphosphate + 2 Reduced ferredoxin <=> 1-Hydroxy-2-methyl-2-butenyl 4-diphosphate + H2O + 2 Oxidized ferredoxin (R08689, EC 1.17.7.1). Catalysed by (E)-4-hydroxy-3-methylbut-2-enyl-diphosphate synthase: JBW_02007. Alternatively: 1-Hydroxy-2-methyl-2-butenyl 4-diphosphate + H2O + Oxidized flavodoxin <=> 2-C-Methyl-D-erythritol 2,4-cyclodiphosphate + Reduced flavodoxin (R10859, EC 1.17.7.3). Catalysed by (E)-4-hydroxy-3-methylbut-2-enyl-diphosphate synthase: JBW_02007.
7. 1-Hydroxy-2-methyl-2-butenyl 4-diphosphate <=> Isopentenyl diphosphate. 1-Hydroxy-2-methyl-2-butenyl 4-diphosphate + 2 Reduced ferredoxin + 2 H+ <=> Isopentenyl diphosphate + 2 Oxidized ferredoxin + H2O (R05884, EC 1.17.7.4). Catalysed by 4-hydroxy-3-methylbut-2-en-1-yl diphosphate reductase: JBW_02386.
8. Isopentenyl diphosphate <=> Dimethylallyl diphosphate (R01123, EC 5.3.3.2). Catalysed by isopentenyl-diphosphate Delta-isomerase: JBW_02385.

## Lysine biosynthesis, DAP aminotransferase pathway, aspartate => lysine (module M00527, complete in this genome)
1. L-Aspartate <=> 4-Phospho-L-aspartate. Reaction R00480 (JBW_02324, JBW_03477), as in step 1 of module M00017.
2. 4-Phospho-L-aspartate <=> L-Aspartate 4-semialdehyde. Reaction R02291 (JBW_02325), as in step 2 of module M00017.
3. L-Aspartate 4-semialdehyde <=> (2S,4S)-4-Hydroxy-2,3,4,5-tetrahydrodipicolinate. L-Aspartate 4-semialdehyde + Pyruvate <=> (2S,4S)-4-Hydroxy-2,3,4,5-tetrahydrodipicolinate + H2O (R10147, EC 4.3.3.7). Catalysed by 4-hydroxy-tetrahydrodipicolinate synthase: JBW_02323, JBW_03124, JBW_04300, JBW_04474, JBW_04480, JBW_04511.
4. (2S,4S)-4-Hydroxy-2,3,4,5-tetrahydrodipicolinate <=> 2,3,4,5-Tetrahydrodipicolinate. 2,3,4,5-Tetrahydrodipicolinate + NAD+ + H2O <=> (2S,4S)-4-Hydroxy-2,3,4,5-tetrahydrodipicolinate + NADH + H+ (R04198, EC 1.17.1.8). Catalysed by 4-hydroxy-tetrahydrodipicolinate reductase: JBW_00811, JBW_02326, JBW_04638. Alternatively: 2,3,4,5-Tetrahydrodipicolinate + NADP+ + H2O <=> (2S,4S)-4-Hydroxy-2,3,4,5-tetrahydrodipicolinate + NADPH + H+ (R04199, EC 1.17.1.8). Catalysed by 4-hydroxy-tetrahydrodipicolinate reductase: JBW_00811, JBW_02326, JBW_04638.
5. 2,3,4,5-Tetrahydrodipicolinate <=> LL-2,6-Diaminoheptanedioate. LL-2,6-Diaminoheptanedioate + 2-Oxoglutarate <=> 2,3,4,5-Tetrahydrodipicolinate + L-Glutamate + H2O (R07613, EC 2.6.1.83). Catalysed by LL-diaminopimelate aminotransferase: JBW_01008, JBW_03147, JBW_04450.
6. LL-2,6-Diaminoheptanedioate <=> meso-2,6-Diaminoheptanedioate (R02735, EC 5.1.1.7). Catalysed by diaminopimelate epimerase: JBW_02067.
7. meso-2,6-Diaminoheptanedioate <=> L-Lysine. meso-2,6-Diaminoheptanedioate <=> L-Lysine + CO2 (R00451, EC 4.1.1.20). Catalysed by diaminopimelate decarboxylase: JBW_01250, JBW_03456.

## Gluconeogenesis, oxaloacetate => fructose-6P (module M00003, complete in this genome)
1. Oxaloacetate <=> Phosphoenolpyruvate. ATP + Oxaloacetate <=> ADP + Phosphoenolpyruvate + CO2 (R00341, EC 4.1.1.49). Catalysed by phosphoenolpyruvate carboxykinase (ATP): JBW_01940, JBW_02704.
2. Phosphoenolpyruvate <=> 2-Phospho-D-glycerate. Reaction R00658 (JBW_00878), as in step 9 of module M00001.
3. 2-Phospho-D-glycerate <=> 3-Phospho-D-glycerate. Reaction R01518 (JBW_00877), as in step 8 of module M00001.
4. 3-Phospho-D-glycerate <=> 3-Phospho-D-glyceroyl phosphate. Reaction R01512 (JBW_00875), as in step 7 of module M00001.
5. 3-Phospho-D-glyceroyl phosphate <=> D-Glyceraldehyde 3-phosphate. Reaction R01061 (JBW_00874, JBW_02703), as in step 6 of module M00001.
6. D-Glyceraldehyde 3-phosphate <=> Glycerone phosphate. Reaction R01015 (JBW_00876, JBW_03256), as in step 5 of module M00001.
7. Glycerone phosphate + D-Glyceraldehyde 3-phosphate <=> D-Fructose 1,6-bisphosphate. Reaction R01068 (JBW_00099, JBW_01413, JBW_02515, JBW_02867, JBW_03136, JBW_04347, JBW_04348), as in step 4 of module M00001.
8. D-Fructose 1,6-bisphosphate <=> D-Fructose 6-phosphate. D-Fructose 1,6-bisphosphate + H2O <=> D-Fructose 6-phosphate + Orthophosphate (R00762, EC 3.1.3.11). Catalysed by fructose-1,6-bisphosphatase II: JBW_04097.

## UDP-MurNAc biosynthesis, Fru-6P => UDP-MurNAc (module M00995, complete in this genome)
1. D-Fructose 6-phosphate <=> D-Glucosamine 6-phosphate. L-Glutamine + D-Fructose 6-phosphate <=> L-Glutamate + D-Glucosamine 6-phosphate (R00768, EC 2.6.1.16). Catalysed by glutamine---fructose-6-phosphate transaminase (isomerizing): JBW_03822.
2. D-Glucosamine 6-phosphate <=> alpha-D-Glucosamine 1-phosphate. alpha-D-Glucosamine 1-phosphate <=> D-Glucosamine 6-phosphate (R02060, EC 5.4.2.10). Catalysed by phosphoglucosamine mutase: JBW_03823.
3. alpha-D-Glucosamine 1-phosphate <=> N-Acetyl-alpha-D-glucosamine 1-phosphate. Acetyl-CoA + alpha-D-Glucosamine 1-phosphate <=> CoA + N-Acetyl-alpha-D-glucosamine 1-phosphate (R05332, EC 2.3.1.157). Catalysed by bifunctional UDP-N-acetylglucosamine pyrophosphorylase / glucosamine-1-phosphate N-acetyltransferase: JBW_00522.
4. N-Acetyl-alpha-D-glucosamine 1-phosphate <=> UDP-N-acetyl-alpha-D-glucosamine. UTP + N-Acetyl-alpha-D-glucosamine 1-phosphate <=> Diphosphate + UDP-N-acetyl-alpha-D-glucosamine (R00416, EC 2.7.7.23). Catalysed by bifunctional UDP-N-acetylglucosamine pyrophosphorylase / glucosamine-1-phosphate N-acetyltransferase: JBW_00522.
5. UDP-N-acetyl-alpha-D-glucosamine <=> UDP-N-acetyl-3-(1-carboxyvinyl)-D-glucosamine. Phosphoenolpyruvate + UDP-N-acetyl-alpha-D-glucosamine <=> UDP-N-acetyl-3-(1-carboxyvinyl)-D-glucosamine + Orthophosphate (R00660, EC 2.5.1.7). Catalysed by UDP-N-acetylglucosamine 1-carboxyvinyltransferase: JBW_00576, JBW_02028.
6. UDP-N-acetyl-3-(1-carboxyvinyl)-D-glucosamine <=> UDP-N-acetylmuramate. UDP-N-acetylmuramate + NAD+ <=> UDP-N-acetyl-3-(1-carboxyvinyl)-D-glucosamine + NADH + H+ (R03191, EC 1.3.1.98). Catalysed by UDP-N-acetylmuramate dehydrogenase: JBW_02799. Alternatively: UDP-N-acetylmuramate + NADP+ <=> UDP-N-acetyl-3-(1-carboxyvinyl)-D-glucosamine + NADPH + H+ (R03192, EC 1.3.1.98). Catalysed by UDP-N-acetylmuramate dehydrogenase: JBW_02799.

## Tryptophan biosynthesis, chorismate => tryptophan (module M00023, complete in this genome)
1. Chorismate <=> Anthranilate. Chorismate + Ammonia <=> Anthranilate + Pyruvate + H2O (R00985, EC 4.1.3.27). Catalysed by anthranilate synthase component I: JBW_01810; anthranilate synthase component II: JBW_01811. Alternatively: Chorismate + L-Glutamine <=> Anthranilate + Pyruvate + L-Glutamate (R00986, EC 4.1.3.27). Catalysed by anthranilate synthase component I: JBW_01810; anthranilate synthase component II: JBW_01811.
2. Anthranilate <=> N-(5-Phospho-D-ribosyl)anthranilate. N-(5-Phospho-D-ribosyl)anthranilate + Diphosphate <=> Anthranilate + 5-Phospho-alpha-D-ribose 1-diphosphate (R01073, EC 2.4.2.18). Catalysed by anthranilate phosphoribosyltransferase: JBW_01805.
3. N-(5-Phospho-D-ribosyl)anthranilate <=> 1-(2-Carboxyphenylamino)-1-deoxy-D-ribulose 5-phosphate (R03509, EC 5.3.1.24). Catalysed by phosphoribosylanthranilate isomerase: JBW_01806.
4. 1-(2-Carboxyphenylamino)-1-deoxy-D-ribulose 5-phosphate <=> Indoleglycerol phosphate. 1-(2-Carboxyphenylamino)-1-deoxy-D-ribulose 5-phosphate <=> Indoleglycerol phosphate + CO2 + H2O (R03508, EC 4.1.1.48). Catalysed by indole-3-glycerol phosphate synthase: JBW_01807.
5. Indoleglycerol phosphate <=> L-Tryptophan. L-Serine + Indoleglycerol phosphate <=> L-Tryptophan + D-Glyceraldehyde 3-phosphate + H2O (R02722, EC 4.2.1.20). Catalysed by tryptophan synthase alpha chain: JBW_01809; tryptophan synthase beta chain: JBW_01808.

## Citrate cycle, second carbon oxidation, 2-oxoglutarate => oxaloacetate (module M00011, complete in this genome)
1. 2-Oxoglutarate + Enzyme N6-(lipoyl)lysine => [Dihydrolipoyllysine-residue succinyltransferase] S-succinyldihydrolipoyllysine. Reaction R00621 then R03316 or R01700. No gene is listed for this step.
2. [Dihydrolipoyllysine-residue succinyltransferase] S-succinyldihydrolipoyllysine => Succinyl-CoA + Enzyme N6-(dihydrolipoyl)lysine. Reaction R02570. No gene is listed for this step.
3. Enzyme N6-(dihydrolipoyl)lysine <=> Enzyme N6-(lipoyl)lysine. Enzyme N6-(dihydrolipoyl)lysine + NAD+ <=> Enzyme N6-(lipoyl)lysine + NADH + H+ (R07618, EC 1.8.1.4). Catalysed by dihydrolipoyl dehydrogenase: JBW_00942, JBW_00959, JBW_03283.
* Alternative to steps 1-2: 2-Oxoglutarate <=> Succinyl-CoA. 2 Reduced ferredoxin + Succinyl-CoA + CO2 + 2 H+ <=> 2 Oxidized ferredoxin + 2-Oxoglutarate + CoA (R01197, EC 1.2.7.11, 1.2.7.3). Catalysed by 2-oxoglutarate/2-oxoacid ferredoxin oxidoreductase subunit alpha: JBW_01343, JBW_02679, JBW_03487; 2-oxoglutarate/2-oxoacid ferredoxin oxidoreductase subunit beta: JBW_01344, JBW_02678, JBW_03488; 2-oxoglutarate ferredoxin oxidoreductase subunit delta: JBW_01342, JBW_02680; 2-oxoglutarate ferredoxin oxidoreductase subunit gamma: JBW_01345, JBW_02677.
4. Succinyl-CoA <=> Succinate. Succinyl-CoA + Acetate <=> Acetyl-CoA + Succinate (R10343, EC 2.8.3.18). Catalysed by succinyl-CoA:acetate CoA-transferase: JBW_01693, JBW_01710.
5. Succinate <=> Fumarate. Quinone + Succinate <=> Hydroquinone + Fumarate (R02164, EC 1.3.5.1). Catalysed by succinate dehydrogenase flavoprotein subunit: JBW_01526; succinate dehydrogenase iron-sulfur subunit: JBW_01527; succinate dehydrogenase cytochrome b subunit: JBW_01525.
6. Fumarate <=> (S)-Malate. (S)-Malate <=> Fumarate + H2O (R01082, EC 4.2.1.2). Catalysed by fumarate hydratase subunit alpha: JBW_01523; fumarate hydratase subunit beta: JBW_01524; fumarate hydratase, class II: JBW_03457.
7. (S)-Malate <=> Oxaloacetate. (S)-Malate + NAD+ <=> Oxaloacetate + NADH + H+ (R00342, EC 1.1.1.37). Catalysed by malate dehydrogenase: JBW_00783.

## Ornithine biosynthesis, glutamate => ornithine (module M00028, complete in this genome)
1. L-Glutamate <=> N-Acetyl-L-glutamate. Acetyl-CoA + L-Glutamate <=> CoA + N-Acetyl-L-glutamate (R00259, EC 2.3.1.1). Catalysed by amino-acid N-acetyltransferase: JBW_03994; glutamate N-acetyltransferase / amino-acid N-acetyltransferase: JBW_01231, JBW_01258, JBW_03833; N-acetylglutamate synthase: JBW_00073.
2. N-Acetyl-L-glutamate <=> N-Acetyl-L-glutamate 5-phosphate. ATP + N-Acetyl-L-glutamate <=> ADP + N-Acetyl-L-glutamate 5-phosphate (R02649, EC 2.7.2.8). Catalysed by acetylglutamate kinase: JBW_03832.
3. N-Acetyl-L-glutamate 5-phosphate <=> N-Acetyl-L-glutamate 5-semialdehyde. N-Acetyl-L-glutamate 5-semialdehyde + Orthophosphate + NADP+ <=> N-Acetyl-L-glutamate 5-phosphate + NADPH + H+ (R03443, EC 1.2.1.38). Catalysed by N-acetyl-gamma-glutamyl-phosphate reductase: JBW_03834.
4. N-Acetyl-L-glutamate 5-semialdehyde <=> N-Acetylornithine. N-Acetylornithine + 2-Oxoglutarate <=> N-Acetyl-L-glutamate 5-semialdehyde + L-Glutamate (R02283, EC 2.6.1.11). Catalysed by acetylornithine/N-succinyldiaminopimelate aminotransferase: JBW_03831.
5. N-Acetylornithine <=> L-Ornithine. N-Acetylornithine + L-Glutamate <=> L-Ornithine + N-Acetyl-L-glutamate (R02282, EC 2.3.1.35). Catalysed by glutamate N-acetyltransferase / amino-acid N-acetyltransferase: JBW_01231, JBW_01258, JBW_03833.

## Guanine ribonucleotide biosynthesis, IMP => GDP,GTP (module M00050, complete in this genome)
1. IMP <=> Xanthosine 5'-phosphate. IMP + NAD+ + H2O <=> Xanthosine 5'-phosphate + NADH + H+ (R01130, EC 1.1.1.205). Catalysed by IMP dehydrogenase: JBW_00891, JBW_02252.
2. Xanthosine 5'-phosphate <=> GMP. ATP + Xanthosine 5'-phosphate + Ammonia <=> AMP + Diphosphate + GMP (R01230, EC 6.3.5.2). Catalysed by GMP synthase (glutamine-hydrolysing): JBW_02988. Alternatively: ATP + Xanthosine 5'-phosphate + L-Glutamine + H2O <=> AMP + Diphosphate + GMP + L-Glutamate (R01231, EC 6.3.5.2). Catalysed by GMP synthase (glutamine-hydrolysing): JBW_02988.
3. GMP <=> GDP. ATP + GMP <=> ADP + GDP (R00332, EC 2.7.4.8). Catalysed by guanylate kinase: JBW_00484, JBW_02071, JBW_03625.
4. GDP <=> GTP. ATP + GDP <=> ADP + GTP (R00330, EC 2.7.4.6). Catalysed by nucleoside-diphosphate kinase: JBW_02099.

## Pyrimidine ribonucleotide biosynthesis, UMP => UDP/UTP,CDP/CTP (module M00052, complete in this genome)
1. UMP <=> UDP. ATP + UMP <=> ADP + UDP (R00158, EC 2.7.4.22). Catalysed by uridylate kinase: JBW_02000.
2. UDP <=> UTP. ATP + UDP <=> ADP + UTP (R00156, EC 2.7.4.6). Catalysed by nucleoside-diphosphate kinase: JBW_02099.
3. UTP <=> CTP. ATP + UTP + Ammonia <=> ADP + Orthophosphate + CTP (R00571, EC 6.3.4.2). Catalysed by CTP synthase: JBW_04103. Alternatively: ATP + UTP + L-Glutamine + H2O <=> ADP + Orthophosphate + CTP + L-Glutamate (R00573, EC 6.3.4.2). Catalysed by CTP synthase: JBW_04103.
4. CTP <=> CDP. ATP + CDP <=> ADP + CTP (R00570, EC 2.7.4.6). Catalysed by nucleoside-diphosphate kinase: JBW_02099.

## Glucuronate degradation, glucuronate => pyruvate + glyceraldehyde-3P (module M00061, complete in this genome)
1. D-Glucuronate <=> D-Fructuronate (R01482, EC 5.3.1.12). Catalysed by glucuronate isomerase: JBW_00265, JBW_01003.
2. D-Fructuronate <=> D-Mannonate. D-Mannonate + NAD+ <=> D-Fructuronate + NADH + H+ (R02454, EC 1.1.1.57). Catalysed by fructuronate reductase: JBW_01001.
3. D-Mannonate <=> 2-Dehydro-3-deoxy-D-gluconate. D-Mannonate <=> 2-Dehydro-3-deoxy-D-gluconate + H2O (R05606, EC 4.2.1.8). Catalysed by mannonate dehydratase: JBW_01000.
4. 2-Dehydro-3-deoxy-D-gluconate <=> 2-Dehydro-3-deoxy-6-phospho-D-gluconate. ATP + 2-Dehydro-3-deoxy-D-gluconate <=> ADP + 2-Dehydro-3-deoxy-6-phospho-D-gluconate (R01541, EC 2.7.1.45). Catalysed by 2-dehydro-3-deoxygluconokinase: JBW_00261, JBW_01006, JBW_01063.
5. 2-Dehydro-3-deoxy-6-phospho-D-gluconate <=> Pyruvate + D-Glyceraldehyde 3-phosphate. 2-Dehydro-3-deoxy-6-phospho-D-gluconate <=> D-Glyceraldehyde 3-phosphate + Pyruvate (R05605, EC 4.1.2.14). Catalysed by 2-dehydro-3-deoxyphosphogluconate aldolase / (4S)-4-hydroxy-2-oxoglutarate aldolase: JBW_00262, JBW_03161, JBW_03183, JBW_04005, JBW_04256; 2-dehydro-3-deoxy-phosphogluconate aldolase: JBW_01375.

## Histidine degradation, histidine => N-formiminoglutamate => glutamate (module M00045, complete in this genome)
1. L-Histidine <=> Urocanate. L-Histidine <=> Urocanate + Ammonia (R01168, EC 4.3.1.3). Catalysed by histidine ammonia-lyase: JBW_02655.
2. Urocanate <=> 4-Imidazolone-5-propanoate. 4-Imidazolone-5-propanoate <=> Urocanate + H2O (R02914, EC 4.2.1.49). Catalysed by urocanate hydratase: JBW_02660.
3. 4-Imidazolone-5-propanoate <=> N-Formimino-L-glutamate. 4-Imidazolone-5-propanoate + H2O <=> N-Formimino-L-glutamate (R02288, EC 3.5.2.7). Catalysed by imidazolonepropionase: JBW_02659.
4. N-Formimino-L-glutamate <=> N-Formyl-L-glutamate. Reaction R02286. No gene is listed for this step.
5. N-Formyl-L-glutamate <=> L-Glutamate. Reaction R00525. No gene is listed for this step.
* Alternative to steps 4-5: N-Formimino-L-glutamate <=> L-Glutamate. N-Formimino-L-glutamate + H2O <=> L-Glutamate + Formamide (R02285, EC 3.5.3.8). Catalysed by formiminoglutamase: JBW_02661. Alternatively: 5-Formiminotetrahydrofolate + L-Glutamate <=> Tetrahydrofolate + N-Formimino-L-glutamate (R02287, EC 2.1.2.5). Catalysed by glutamate formiminotransferase / 5-formyltetrahydrofolate cyclo-ligase: JBW_02658.

## NAD biosynthesis, aspartate => quinolinate => NAD (module M00115, complete in this genome)
1. L-Aspartate <=> Iminoaspartate. L-Aspartate + Oxygen <=> Iminoaspartate + Hydrogen peroxide (R00481, EC 1.4.3.16). Catalysed by L-aspartate oxidase: JBW_03174.
2. Iminoaspartate <=> Quinolinate. Quinolinate + 2 H2O + Orthophosphate <=> Iminoaspartate + Glycerone phosphate (R04292, EC 2.5.1.72). Catalysed by quinolinate synthase: JBW_03175.
3. Quinolinate <=> Nicotinate D-ribonucleotide. Nicotinate D-ribonucleotide + Diphosphate + CO2 <=> Quinolinate + 5-Phospho-alpha-D-ribose 1-diphosphate (R03348, EC 2.4.2.19). Catalysed by nicotinate-nucleotide pyrophosphorylase (carboxylating): JBW_03173.
4. Nicotinate D-ribonucleotide <=> Deamino-NAD+. ATP + Nicotinate D-ribonucleotide <=> Diphosphate + Deamino-NAD+ (R03005, EC 2.7.7.18). Catalysed by nicotinate-nucleotide adenylyltransferase: JBW_01766.
5. Deamino-NAD+ <=> NAD+. ATP + Deamino-NAD+ + L-Glutamine + H2O <=> AMP + Diphosphate + NAD+ + L-Glutamate (R00257, EC 6.3.5.1). Catalysed by NAD+ synthase (glutamine-hydrolysing): JBW_01936.

## Pantothenate biosynthesis, valine/L-aspartate => pantothenate (module M00119, complete in this genome)
1. L-Valine <=> 3-Methyl-2-oxobutanoic acid. Reaction R01214 (JBW_00931, JBW_01095, JBW_03827), as in step 5 of module M00019.
2. 3-Methyl-2-oxobutanoic acid <=> 2-Dehydropantoate. 5,10-Methylenetetrahydrofolate + 3-Methyl-2-oxobutanoic acid + H2O <=> Tetrahydrofolate + 2-Dehydropantoate (R01226, EC 2.1.2.11). Catalysed by 3-methyl-2-oxobutanoate hydroxymethyltransferase: JBW_04187.
3. 2-Dehydropantoate <=> (R)-Pantoate. (R)-Pantoate + NADP+ <=> 2-Dehydropantoate + NADPH + H+ (R02472, EC 1.1.1.169). Catalysed by 2-dehydropantoate 2-reductase: JBW_03783.
4. New starting compound: L-Aspartate <=> beta-Alanine. L-Aspartate <=> beta-Alanine + CO2 (R00489, EC 4.1.1.11). Catalysed by aspartate 1-decarboxylase: JBW_04185.
5. (R)-Pantoate + beta-Alanine <=> Pantothenate. ATP + (R)-Pantoate + beta-Alanine <=> AMP + Diphosphate + Pantothenate (R02473, EC 6.3.2.1). Catalysed by pantoate--beta-alanine ligase: JBW_04186.

## Coenzyme A biosynthesis, pantothenate => CoA (module M00120, complete in this genome)
1. Pantothenate <=> D-4'-Phosphopantothenate. ATP + Pantothenate <=> ADP + D-4'-Phosphopantothenate (R03018, EC 2.7.1.33). Catalysed by type III pantothenate kinase: JBW_03940.
2. D-4'-Phosphopantothenate <=> (R)-4'-Phosphopantothenoyl-L-cysteine. CTP + D-4'-Phosphopantothenate + L-Cysteine <=> CMP + Diphosphate + (R)-4'-Phosphopantothenoyl-L-cysteine (R04231, EC 6.3.2.5). Catalysed by phosphopantothenoylcysteine decarboxylase / phosphopantothenate---cysteine ligase: JBW_02073.
3. (R)-4'-Phosphopantothenoyl-L-cysteine <=> Pantetheine 4'-phosphate. (R)-4'-Phosphopantothenoyl-L-cysteine <=> Pantetheine 4'-phosphate + CO2 (R03269, EC 4.1.1.36). Catalysed by phosphopantothenoylcysteine decarboxylase / phosphopantothenate---cysteine ligase: JBW_02073.
4. Pantetheine 4'-phosphate <=> Dephospho-CoA. ATP + Pantetheine 4'-phosphate <=> Diphosphate + Dephospho-CoA (R03035, EC 2.7.7.3). Catalysed by pantetheine-phosphate adenylyltransferase: JBW_02105.
5. Dephospho-CoA <=> CoA. ATP + Dephospho-CoA <=> ADP + CoA (R00130, EC 2.7.1.24). Catalysed by dephospho-CoA kinase: JBW_02756.

## Biotin biosynthesis, pimeloyl-ACP/CoA => biotin (module M00123, complete in this genome)
1. Pimeloyl-[acyl-carrier protein] <=> 8-Amino-7-oxononanoate. Pimeloyl-[acyl-carrier protein] + L-Alanine <=> 8-Amino-7-oxononanoate + Acyl-carrier protein + CO2 (R10124, EC 2.3.1.47). Catalysed by 8-amino-7-oxononanoate synthase: JBW_00790, JBW_04118.
2. New starting compound: Pimeloyl-CoA <=> 8-Amino-7-oxononanoate. Pimeloyl-CoA + L-Alanine <=> 8-Amino-7-oxononanoate + CoA + CO2 (R03210, EC 2.3.1.47). Catalysed by 8-amino-7-oxononanoate synthase: JBW_00790, JBW_04118.
3. 8-Amino-7-oxononanoate <=> 7,8-Diaminononanoate. S-Adenosyl-L-methionine + 8-Amino-7-oxononanoate <=> S-Adenosyl-4-methylthio-2-oxobutanoate + 7,8-Diaminononanoate (R03231, EC 2.6.1.62). Catalysed by adenosylmethionine---8-amino-7-oxononanoate aminotransferase: JBW_00792, JBW_04116.
4. 7,8-Diaminononanoate <=> Dethiobiotin. ATP + 7,8-Diaminononanoate + CO2 <=> ADP + Orthophosphate + Dethiobiotin (R03182, EC 6.3.3.3). Catalysed by dethiobiotin synthetase: JBW_00791, JBW_04117.
5. Dethiobiotin <=> Biotin. Dethiobiotin + Sulfur donor + 2 S-Adenosyl-L-methionine + 2 e- + 2 H+ <=> Biotin + 2 L-Methionine + 2 5'-Deoxyadenosine (R01078, EC 2.8.1.6). Catalysed by biotin synthase: JBW_03021, JBW_04120, JBW_04241, JBW_04242.

## Galacturonate degradation, bacteria, galacturonate => pyruvate + glyceraldehyde-3P (module M00631, complete in this genome)
1. D-Galacturonate <=> D-Tagaturonate (R01983, EC 5.3.1.12). Catalysed by glucuronate isomerase: JBW_00265, JBW_01003.
2. D-Tagaturonate <=> D-Altronate. D-Altronate + NAD+ <=> D-Tagaturonate + NADH + H+ (R02555, EC 1.1.1.58). Catalysed by tagaturonate reductase: JBW_00263.
3. D-Altronate <=> 2-Dehydro-3-deoxy-D-gluconate. D-Altronate <=> 2-Dehydro-3-deoxy-D-gluconate + H2O (R01540, EC 4.2.1.7). Catalysed by altronate hydrolase: JBW_00264; altronate dehydratase small subunit: JBW_00184; altronate dehydratase large subunit: JBW_00185.
4. 2-Dehydro-3-deoxy-D-gluconate <=> 2-Dehydro-3-deoxy-6-phospho-D-gluconate. Reaction R01541 (JBW_00261, JBW_01006, JBW_01063), as in step 4 of module M00061.
5. 2-Dehydro-3-deoxy-6-phospho-D-gluconate <=> Pyruvate + D-Glyceraldehyde 3-phosphate. Reaction R05605 (JBW_00262, JBW_03161, JBW_03183, JBW_04005, JBW_04256, JBW_01375), as in step 5 of module M00061.

## Adenine ribonucleotide biosynthesis, IMP => ADP,ATP (module M00049, complete in this genome)
1. IMP <=> N6-(1,2-Dicarboxyethyl)-AMP. GTP + IMP + L-Aspartate <=> GDP + Orthophosphate + N6-(1,2-Dicarboxyethyl)-AMP (R01135, EC 6.3.4.4). Catalysed by adenylosuccinate synthase: JBW_04720.
2. N6-(1,2-Dicarboxyethyl)-AMP <=> AMP. N6-(1,2-Dicarboxyethyl)-AMP <=> Fumarate + AMP (R01083, EC 4.3.2.2). Catalysed by adenylosuccinate lyase: JBW_01849.
3. AMP <=> ADP. ATP + AMP <=> 2 ADP (R00127, EC 2.7.4.3). Catalysed by adenylate kinase: JBW_03862.
4. ADP <=> ATP. ATP + NDP <=> ADP + Nucleoside triphosphate (R00331, EC 2.7.4.6). Catalysed by nucleoside-diphosphate kinase: JBW_02099.

## CMP-KDO biosynthesis, ribulose-5P => CMP-KDO (module M00063, complete in this genome)
1. D-Ribulose 5-phosphate <=> D-Arabinose 5-phosphate. D-Arabinose 5-phosphate <=> D-Ribulose 5-phosphate (R01530, EC 5.3.1.13). Catalysed by arabinose-5-phosphate isomerase: JBW_00617.
2. D-Arabinose 5-phosphate <=> 3-Deoxy-D-manno-octulosonate 8-phosphate. 3-Deoxy-D-manno-octulosonate 8-phosphate + Orthophosphate <=> Phosphoenolpyruvate + D-Arabinose 5-phosphate + H2O (R03254, EC 2.5.1.55). Catalysed by 2-dehydro-3-deoxyphosphooctonate aldolase (KDO 8-P synthase): JBW_00616.
3. 3-Deoxy-D-manno-octulosonate 8-phosphate <=> 3-Deoxy-D-manno-octulosonate. 3-Deoxy-D-manno-octulosonate 8-phosphate + H2O <=> 3-Deoxy-D-manno-octulosonate + Orthophosphate (R03350, EC 3.1.3.45). Catalysed by 3-deoxy-D-manno-octulosonate 8-phosphate phosphatase (KDO 8-P phosphatase): JBW_00618.
4. 3-Deoxy-D-manno-octulosonate <=> CMP-3-deoxy-D-manno-octulosonate. CTP + 3-Deoxy-D-manno-octulosonate <=> Diphosphate + CMP-3-deoxy-D-manno-octulosonate (R03351, EC 2.7.7.38). Catalysed by 3-deoxy-manno-octulosonate cytidylyltransferase (CMP-KDO synthetase): JBW_00615.

## C1-unit interconversion, prokaryotes (module M00140, complete in this genome)
1. Tetrahydrofolate <=> 5,10-Methylenetetrahydrofolate. 5,10-Methylenetetrahydrofolate + Glycine + H2O <=> Tetrahydrofolate + L-Serine (R00945, EC 2.1.2.1). Catalysed by glycine hydroxymethyltransferase: JBW_00540, JBW_03282.
2. 5,10-Methylenetetrahydrofolate <=> 5,10-Methenyltetrahydrofolate. 5,10-Methylenetetrahydrofolate + NADP+ <=> 5,10-Methenyltetrahydrofolate + NADPH (R01220, EC 1.5.1.5). Catalysed by methylenetetrahydrofolate dehydrogenase (NADP+) / methenyltetrahydrofolate cyclohydrolase: JBW_01644.
3. 5,10-Methenyltetrahydrofolate <=> 10-Formyltetrahydrofolate. 5,10-Methenyltetrahydrofolate + H2O <=> 10-Formyltetrahydrofolate + H+ (R01655, EC 3.5.4.9). Catalysed by methylenetetrahydrofolate dehydrogenase (NADP+) / methenyltetrahydrofolate cyclohydrolase: JBW_01644; methenyltetrahydrofolate cyclohydrolase: JBW_02657.
4. 10-Formyltetrahydrofolate <=> Tetrahydrofolate. Tetrahydrofolate + Formate + ATP <=> ADP + Orthophosphate + 10-Formyltetrahydrofolate (R00943, EC 6.3.4.3). Catalysed by formate--tetrahydrofolate ligase: JBW_01645.

## Formaldehyde assimilation, ribulose monophosphate pathway (module M00345, complete in this genome)
1. D-Ribulose 5-phosphate + Formaldehyde <=> D-arabino-Hex-3-ulose 6-phosphate (R05338, EC 4.1.2.43). Catalysed by 3-hexulose-6-phosphate synthase: JBW_00828.
2. D-arabino-Hex-3-ulose 6-phosphate <=> D-Fructose 6-phosphate (R05339, EC 5.3.1.27). Catalysed by 6-phospho-3-hexuloisomerase: JBW_00829.
3. D-Fructose 6-phosphate <=> D-Fructose 1,6-bisphosphate. Reaction R00756 (JBW_02610, JBW_03140, JBW_03328, JBW_03341, JBW_03250, JBW_03474, JBW_03901, JBW_04070), as in step 3 of module M00001.
4. D-Fructose 1,6-bisphosphate <=> D-Glyceraldehyde 3-phosphate. Reaction R01068 (JBW_00099, JBW_01413, JBW_02515, JBW_02867, JBW_03136, JBW_04347, JBW_04348), as in step 4 of module M00001.

## Glycine cleavage system (module M00621, complete in this genome)
1. Glycine + Lipoylprotein <=> [Protein]-S8-aminomethyldihydrolipoyllysine + CO2 (R03425, EC 1.4.4.2). Catalysed by glycine cleavage system P protein (glycine dehydrogenase) subunit 1: JBW_03288; glycine cleavage system P protein (glycine dehydrogenase) subunit 2: JBW_03287.
2. [Protein]-S8-aminomethyldihydrolipoyllysine + Tetrahydrofolate <=> Dihydrolipoylprotein + 5,10-Methylenetetrahydrofolate + Ammonia (R04125, EC 2.1.2.10). Catalysed by glycine cleavage system T protein (aminomethyltransferase): JBW_03290.
3. Dihydrolipoylprotein <=> Lipoylprotein. Dihydrolipoylprotein + NAD+ <=> Lipoylprotein + NADH + H+ (R03815, EC 1.8.1.4). Catalysed by dihydrolipoyl dehydrogenase: JBW_00942, JBW_00959, JBW_03283.
4. From the substrate of step 2: Glycine + Tetrahydrofolate <=> Ammonia + 5,10-Methylenetetrahydrofolate. Glycine + Tetrahydrofolate + NAD+ <=> 5,10-Methylenetetrahydrofolate + Ammonia + CO2 + NADH + H+ (R01221, EC 1.4.1.27). Catalysed by glycine cleavage system P protein (glycine dehydrogenase) subunit 1: JBW_03288; glycine cleavage system P protein (glycine dehydrogenase) subunit 2: JBW_03287; dihydrolipoyl dehydrogenase: JBW_00942, JBW_00959, JBW_03283; glycine cleavage system T protein (aminomethyltransferase): JBW_03290; glycine cleavage system H protein: JBW_03289.

## Galactose degradation, Leloir pathway, galactose => alpha-D-glucose-1P (module M00632, complete in this genome)
1. D-Galactose <=> alpha-D-Galactose (R10619, EC 5.1.3.3). Catalysed by aldose 1-epimerase: JBW_02640.
2. alpha-D-Galactose <=> alpha-D-Galactose 1-phosphate. ATP + alpha-D-Galactose <=> ADP + alpha-D-Galactose 1-phosphate (R01092, EC 2.7.1.6). Catalysed by galactokinase: JBW_01839.
3. alpha-D-Galactose 1-phosphate + UDP-glucose <=> UDP-alpha-D-galactose + D-Glucose 1-phosphate. UDP-glucose + alpha-D-Galactose 1-phosphate <=> D-Glucose 1-phosphate + UDP-alpha-D-galactose (R00955, EC 2.7.7.12). Catalysed by UDPglucose--hexose-1-phosphate uridylyltransferase: JBW_01091.
4. UDP-alpha-D-galactose <=> UDP-glucose. UDP-glucose <=> UDP-alpha-D-galactose (R00291, EC 5.1.3.2). Catalysed by UDP-glucose 4-epimerase: JBW_00693, JBW_01090, JBW_02364, JBW_03808.

## Leucine biosynthesis, 2-oxoisovalerate => 2-oxoisocaproate (module M00432, complete in this genome)
1. 3-Methyl-2-oxobutanoic acid + Acetyl-CoA <=> alpha-Isopropylmalate. alpha-Isopropylmalate + CoA <=> Acetyl-CoA + 3-Methyl-2-oxobutanoic acid + H2O (R01213, EC 2.3.3.13). Catalysed by 2-isopropylmalate synthase: JBW_00551, JBW_02528.
2. alpha-Isopropylmalate => (2R,3S)-3-Isopropylmalate. alpha-Isopropylmalate <=> 2-Isopropylmaleate + H2O (R03968, EC 4.2.1.33). Catalysed by 3-isopropylmalate/(R)-2-methylmalate dehydratase large subunit: JBW_03596, JBW_03598; 3-isopropylmalate/(R)-2-methylmalate dehydratase small subunit: JBW_03597, JBW_03599. Then: (2R,3S)-3-Isopropylmalate <=> 2-Isopropylmaleate + H2O (R04001, EC 4.2.1.33). Catalysed by 3-isopropylmalate/(R)-2-methylmalate dehydratase large subunit: JBW_03596, JBW_03598; 3-isopropylmalate/(R)-2-methylmalate dehydratase small subunit: JBW_03597, JBW_03599.
3. (2R,3S)-3-Isopropylmalate <=> 4-Methyl-2-oxopentanoate. (2R,3S)-3-Isopropylmalate + NAD+ <=> (2S)-2-Isopropyl-3-oxosuccinate + NADH + H+ (R04426, EC 1.1.1.85). Catalysed by 3-isopropylmalate dehydrogenase: JBW_00552. Then: 4-Methyl-2-oxopentanoate + CO2 <=> (2S)-2-Isopropyl-3-oxosuccinate (R01652). Non-enzymatic.

## Pyruvate oxidation, pyruvate => acetyl-CoA (module M00307, complete in this genome)
1. Pyruvate + Thiamin diphosphate => 2-(alpha-Hydroxyethyl)thiamine diphosphate. Pyruvate + Thiamin diphosphate <=> 2-(alpha-Hydroxyethyl)thiamine diphosphate + CO2 (R00014, EC 2.2.1.6). Catalysed by acetolactate synthase I/II/III large subunit: JBW_00553, JBW_01161, JBW_01789; acetolactate synthase I/III small subunit: JBW_00549, JBW_01162.
2. 2-(alpha-Hydroxyethyl)thiamine diphosphate + Enzyme N6-(lipoyl)lysine => [Dihydrolipoyllysine-residue acetyltransferase] S-acetyldihydrolipoyllysine + Thiamin diphosphate. Reaction R03270. No gene is listed for this step.
3. [Dihydrolipoyllysine-residue acetyltransferase] S-acetyldihydrolipoyllysine => Acetyl-CoA + Enzyme N6-(dihydrolipoyl)lysine. Acetyl-CoA + Enzyme N6-(dihydrolipoyl)lysine <=> CoA + [Dihydrolipoyllysine-residue acetyltransferase] S-acetyldihydrolipoyllysine (R02569, EC 2.3.1.12). Catalysed by pyruvate dehydrogenase E2 component (dihydrolipoyllysine-residue acetyltransferase): JBW_00938, JBW_00958.
* Alternative to steps 1-3: Pyruvate <=> Acetyl-CoA. Pyruvate + CoA + NAD+ <=> Acetyl-CoA + CO2 + NADH + H+ (R00209, EC 1.2.1.104). Catalysed by dihydrolipoyl dehydrogenase: JBW_00942, JBW_00959, JBW_03283; pyruvate dehydrogenase E2 component (dihydrolipoyllysine-residue acetyltransferase): JBW_00938, JBW_00958. Alternatively: 2 Reduced ferredoxin + Acetyl-CoA + CO2 + 2 H+ <=> 2 Oxidized ferredoxin + Pyruvate + CoA (R01196, EC 1.2.7.1, 1.2.7.11). Catalysed by 2-oxoglutarate/2-oxoacid ferredoxin oxidoreductase subunit alpha: JBW_01343, JBW_02679, JBW_03487; 2-oxoglutarate/2-oxoacid ferredoxin oxidoreductase subunit beta: JBW_01344, JBW_02678, JBW_03488; pyruvate-ferredoxin/flavodoxin oxidoreductase: JBW_01314, JBW_02147, JBW_02936, JBW_03517. Alternatively: Pyruvate + CoA + Oxidized flavodoxin <=> Acetyl-CoA + CO2 + Reduced flavodoxin (R10866, EC 1.2.8.1). Catalysed by pyruvate-ferredoxin/flavodoxin oxidoreductase: JBW_01314, JBW_02147, JBW_02936, JBW_03517.
4. Enzyme N6-(dihydrolipoyl)lysine <=> Enzyme N6-(lipoyl)lysine. Reaction R07618 (JBW_00942, JBW_00959, JBW_03283), as in step 3 of module M00011.

## dTDP-L-Rha biosynthesis, Glc-1P => dTDP-L-Rha (module M00793, complete in this genome)
1. D-Glucose 1-phosphate <=> dTDP-glucose. dTTP + D-Glucose 1-phosphate <=> Diphosphate + dTDP-glucose (R02328, EC 2.7.7.24). Catalysed by glucose-1-phosphate thymidylyltransferase: JBW_00650, JBW_00692.
2. dTDP-glucose <=> dTDP-4-oxo-6-deoxy-D-glucose. dTDP-glucose <=> dTDP-4-oxo-6-deoxy-D-glucose + H2O (R06513, EC 4.2.1.46). Catalysed by dTDP-glucose 4,6-dehydratase: JBW_00649, JBW_00691.
3. dTDP-4-oxo-6-deoxy-D-glucose <=> dTDP-4-dehydro-beta-L-rhamnose (R06514, EC 5.1.3.13). Catalysed by dTDP-4-dehydrorhamnose 3,5-epimerase: JBW_00651.
4. dTDP-4-dehydro-beta-L-rhamnose <=> dTDP-L-rhamnose. dTDP-L-rhamnose + NADP+ <=> dTDP-4-dehydro-beta-L-rhamnose + NADPH + H+ (R02777, EC 1.1.1.133). Catalysed by dTDP-4-dehydrorhamnose reductase: JBW_00648, JBW_01607.

## Glycogen biosynthesis, glucose-1P => glycogen/starch (module M00854, complete in this genome)
1. D-Glucose 1-phosphate <=> UDP-glucose. UTP + D-Glucose 1-phosphate <=> Diphosphate + UDP-glucose (R00289, EC 2.7.7.9). Catalysed by UTP--glucose-1-phosphate uridylyltransferase: JBW_00696.
2. UDP-glucose <=> Amylose. Reaction R00292. No gene is listed for this step.
3. From the substrate of step 1: D-Glucose 1-phosphate <=> ADP-glucose. ATP + D-Glucose 1-phosphate <=> Diphosphate + ADP-glucose (R00948, EC 2.7.7.27). Catalysed by glucose-1-phosphate adenylyltransferase: JBW_00421, JBW_00422, JBW_00426, JBW_00427.
4. ADP-glucose <=> Amylose. ADP-glucose + Amylose <=> ADP + Amylose (R02421, EC 2.4.1.21). Catalysed by starch synthase: JBW_00428.
5. Amylose <=> Starch (R02110, EC 2.4.1.18). Catalysed by 1,4-alpha-glucan branching enzyme: JBW_00425.

## Lipoic acid biosynthesis, plants and bacteria, octanoyl-ACP => dihydrolipoyl-E2/H (module M00881, complete in this genome)
1. Octanoyl-[acp] <=> [Lipoyl-carrier protein E2]-N6-octanoyl-L-lysine. Octanoyl-[acp] + Lipoyl-carrier protein E2 <=> [Lipoyl-carrier protein E2]-N6-octanoyl-L-lysine + Acyl-carrier protein (R12427, EC 2.3.1.181). Catalysed by lipoyl(octanoyl) transferase: JBW_00939.
2. [Lipoyl-carrier protein E2]-N6-octanoyl-L-lysine <=> Enzyme N6-(dihydrolipoyl)lysine. [Lipoyl-carrier protein E2]-N6-octanoyl-L-lysine + [Fe-S] cluster scaffold protein carrying a [4Fe-4S]2+ cluster + 2 S-Adenosyl-L-methionine + 2 Reduced [2Fe-2S] ferredoxin + 8 H+ <=> Enzyme N6-(dihydrolipoyl)lysine + [Fe-S] cluster scaffold protein + 2 Hydrogen sulfide + 4 Fe2+ + 2 L-Methionine + 2 5'-Deoxyadenosine + 2 Oxidized [2Fe-2S] ferredoxin (R12423, EC 2.8.1.8). Catalysed by lipoyl synthase: JBW_00940, JBW_00960.
